AGORA2 Corynebacterium argentoratense CNM 46305 c1: Exchange/demand reaction
Organism: Corynebacterium argentoratense CNM 46305 c1
102 reactions and 87 genes.

- ATP + H2O -> ADP + H+ + phosphate in the cytosol. Demand for ATP, Cytosolic, no gene assigned. MetaNetX MNXR892.
- -> DNA replication in the cytosol. DNA replication, encoded by VE31_RS07475 and unknown genes and VE31_RS02885 and VE31_RS07770 and VE31_RS04045 and VE31_RS07285 and unknown gene and VE31_RS05685 and VE31_RS01620 and VE31_RS03215 and VE31_RS08775 and VE31_RS07280 and unknown gene and VE31_RS06325 and VE31_RS06900 and unknown gene and VE31_RS01745 and unknown genes and VE31_RS07300 and unknown gene and VE31_RS04055.
- -> Protein biosynthesis in the cytosol. Protein biosynthesis, encoded by VE31_RS06715 and VE31_RS05475 and VE31_RS08700 and VE31_RS08695 and unknown gene and VE31_RS06660 and VE31_RS04390 and VE31_RS06770 and VE31_RS08760 and unknown gene and VE31_RS02895 and VE31_RS08655 and VE31_RS06700 and VE31_RS06290 and VE31_RS07480 and VE31_RS02735 and VE31_RS07590 and unknown gene and VE31_RS06490 and VE31_RS06665 and VE31_RS06645 and VE31_RS09995 and VE31_RS02750 and VE31_RS08755 and VE31_RS08670 and VE31_RS01150 and unknown gene and VE31_RS02715 and VE31_RS06895 and unknown gene and VE31_RS06655 and VE31_RS07865 and VE31_RS06065 and unknown gene and VE31_RS08705 and VE31_RS08200 and VE31_RS06775 and unknown gene and VE31_RS06975 and VE31_RS07425 and VE31_RS08675 and VE31_RS05825 and VE31_RS08685 and VE31_RS05570 and unknown gene and VE31_RS05810 and VE31_RS05575 and VE31_RS05830 and VE31_RS07470 and VE31_RS05755 and VE31_RS06710 and unknown gene and VE31_RS05585 and VE31_RS05580 and unknown gene and VE31_RS06765 and VE31_RS08550 and VE31_RS00080 and VE31_RS07035 and VE31_RS08195 and VE31_RS06705 and VE31_RS06260 and VE31_RS03510 and VE31_RS08210 and VE31_RS06720 and VE31_RS05565 and unknown gene and VE31_RS05760 and VE31_RS04930 and VE31_RS08690 and VE31_RS06970 and VE31_RS08855 and VE31_RS00855 and VE31_RS08680 and VE31_RS00075 and VE31_RS05560 and unknown gene.
- -> RNA transcription in the cytosol. RNA transcription, encoded by VE31_RS05730 and VE31_RS06335 and VE31_RS06270 and unknown gene and VE31_RS06650 and unknown gene and VE31_RS00810 and VE31_RS02500 and unknown genes and VE31_RS05725 and unknown genes.
Boundary reactions, cytosol, leaves the system: 4-Hydroxy-benzyl alcohol; 5-deoxyribose; Biotin; teichuronic acid (GlcA + GalNac, 45 repeating unit).
Boundary reactions, extracellular space, both ways: 1,2-Diacyl-sn-glycerol (dioctadecanoyl, n-C18:0); meso-2,6-Diaminoheptanedioate; Acetate; Acetoacetate; L-alanine; L-alanyl-L-aspartate; L-alanyl-L-glutamine; L-alanyl-L-glutamate; L-alanylglycine; L-alanyl-L-histidine; L-alanyl-L-leucine; L-alanyl-L-threonine; Allantoin; L-asparagine; L-aspartate; Biotin; Butyrate; benzoate; Benzamide; calcium(2+); Cadmium; L-cysteinylglycine; Choline; Citrate; Chloride; Carbon dioxide; Co2+; cytosine; Cu2+; 2-deoxy-D-ribose; Fe2+; Fe3+; Folate; D-Fructose; D-glucose; L-glutamine; Glycyl-L-asparagine; Glycyl-L-aspartate; glycine betaine; Glycerol 3-phosphate; Gly-Cys; Glycyl-L-glutamine; Glycyl-L-glutamate; Glycylleucine; Glycyl-L-methionine; Glycylphenylalanine; Glycylproline; Glycyl-L-tyrosine; proton; Water; Hg2+; Hypoxanthine; potassium; L-lactate; L-leucine; L-lysine; Maltose; Maltohexaose; maltotriose; D-Mannose; D-Methionine; L-methionine; L-methionyl-L-alanine; L-methionine-R-sulfoxide; L-Methionine Sulfoxide; magnesium; Mn2+; Menaquinone 7; Sodium; Nicotinate; Ammonium; O2; oxalate(2-); Lead; L-phenylalanine; Protoheme; hydrogenphosphate; (R)-Pantothenate; Diphosphate; L-proline; D-ribose; Riboflavin; L-serine; sulfate; Spermidine; Succinate; Thiamin; L-threonine; L-tyrosine; uracil; Xanthine; Zinc.
Boundary reactions, cytosol, both ways: Produced biomass; Peptidoglycan polymer (n-1 subunits).

Genes: VE31_RS07475, VE31_RS02885, VE31_RS07770, VE31_RS04045, VE31_RS07285, VE31_RS05685, VE31_RS01620, VE31_RS03215, VE31_RS08775, VE31_RS07280, VE31_RS06325, VE31_RS06900, VE31_RS01745, VE31_RS07300, VE31_RS04055, VE31_RS06715, VE31_RS05475, VE31_RS08700, VE31_RS08695, VE31_RS06660, VE31_RS04390, VE31_RS06770, VE31_RS08760, VE31_RS02895, VE31_RS08655, VE31_RS06700, VE31_RS06290, VE31_RS07480, VE31_RS02735, VE31_RS07590, VE31_RS06490, VE31_RS06665, VE31_RS06645, VE31_RS09995, VE31_RS02750, VE31_RS08755, VE31_RS08670, VE31_RS01150, VE31_RS02715, VE31_RS06895, VE31_RS06655, VE31_RS07865, VE31_RS06065, VE31_RS08705, VE31_RS08200, VE31_RS06775, VE31_RS06975, VE31_RS07425, VE31_RS08675, VE31_RS05825, VE31_RS08685, VE31_RS05570, VE31_RS05810, VE31_RS05575, VE31_RS05830, VE31_RS07470, VE31_RS05755, VE31_RS06710, VE31_RS05585, VE31_RS05580, VE31_RS06765, VE31_RS08550, VE31_RS00080, VE31_RS07035, VE31_RS08195, VE31_RS06705, VE31_RS06260, VE31_RS03510, VE31_RS08210, VE31_RS06720, VE31_RS05565, VE31_RS05760, VE31_RS04930, VE31_RS08690, VE31_RS06970, VE31_RS08855, VE31_RS00855, VE31_RS08680, VE31_RS00075, VE31_RS05560, VE31_RS05730, VE31_RS06335, VE31_RS06270, VE31_RS06650, VE31_RS00810, VE31_RS02500, VE31_RS05725